Model Exported from COBRA Toolbox (hongzhonglu/yeast_GEM_multi_omics_analysis): Transport [erm, gm]
Organism: Saccharomyces cerevisiae S288C
40 reactions and 3 genes.

1. diglyceride (1-16:0, 2-16:1) transport, ER membrane-Golgi membrane
   diglyceride (1-16:0, 2-16:1) (s_2967) <=> diglyceride (1-16:0, 2-16:1) (s_2996)  (cytoplasm)

2. diglyceride (1-16:1, 2-16:1) transport, ER membrane-Golgi membrane
   diglyceride (1-16:1, 2-16:1) (s_2969) <=> diglyceride (1-16:1, 2-16:1) (s_3000)  (cytoplasm)

3. diglyceride (1-18:0, 2-16:1) transport, ER membrane-Golgi membrane
   diglyceride (1-18:0, 2-16:1) (s_2971) <=> diglyceride (1-18:0, 2-16:1) (s_3004)  (cytoplasm)

4. diglyceride (1-18:1, 2-16:1) transport, ER membrane-Golgi membrane
   diglyceride (1-18:1, 2-16:1) (s_2973) <=> diglyceride (1-18:1, 2-16:1) (s_3008)  (cytoplasm)

5. diglyceride (1-16:0, 2-18:1) transport, ER membrane-Golgi membrane
   diglyceride (1-16:0, 2-18:1) (s_2968) <=> diglyceride (1-16:0, 2-18:1) (s_2998)  (cytoplasm)

6. diglyceride (1-16:1, 2-18:1) transport, ER membrane-Golgi membrane
   diglyceride (1-16:1, 2-18:1) (s_2970) <=> diglyceride (1-16:1, 2-18:1) (s_3002)  (cytoplasm)

7. diglyceride (1-18:0, 2-18:1) transport, ER membrane-Golgi membrane
   diglyceride (1-18:0, 2-18:1) (s_2972) <=> diglyceride (1-18:0, 2-18:1) (s_3006)  (cytoplasm)

8. diglyceride (1-18:1, 2-18:1) transport, ER membrane-Golgi membrane
   diglyceride (1-18:1, 2-18:1) (s_2974) <=> diglyceride (1-18:1, 2-18:1) (s_3010)  (cytoplasm)

9. phosphatidate (1-16:0, 2-16:1) transport, ER membrane-Golgi membrane
   phosphatidate (1-16:0, 2-16:1) (s_2954) <=> phosphatidate (1-16:0, 2-16:1) (s_2993)  (cytoplasm)

10. phosphatidate (1-16:1, 2-16:1) transport, ER membrane-Golgi membrane
   phosphatidate (1-16:1, 2-16:1) (s_2956) <=> phosphatidate (1-16:1, 2-16:1) (s_2999)  (cytoplasm)

11. phosphatidate (1-18:0, 2-16:1) transport, ER membrane-Golgi membrane
   phosphatidate (1-18:0, 2-16:1) (s_2958) <=> phosphatidate (1-18:0, 2-16:1) (s_3003)  (cytoplasm)

12. phosphatidate (1-18:1, 2-16:1) transport, ER membrane-Golgi membrane
   phosphatidate (1-18:1, 2-16:1) (s_2960) <=> phosphatidate (1-18:1, 2-16:1) (s_3007)  (cytoplasm)

13. phosphatidate (1-16:0, 2-18:1) transport, ER membrane-Golgi membrane
   phosphatidate (1-16:0, 2-18:1) (s_2955) <=> phosphatidate (1-16:0, 2-18:1) (s_2997)  (cytoplasm)

14. phosphatidate (1-16:1, 2-18:1) transport, ER membrane-Golgi membrane
   phosphatidate (1-16:1, 2-18:1) (s_2957) <=> phosphatidate (1-16:1, 2-18:1) (s_3001)  (cytoplasm)

15. phosphatidate (1-18:0, 2-18:1) transport, ER membrane-Golgi membrane
   phosphatidate (1-18:0, 2-18:1) (s_2959) <=> phosphatidate (1-18:0, 2-18:1) (s_3005)  (cytoplasm)

16. phosphatidate (1-18:1, 2-18:1) transport, ER membrane-Golgi membrane
   phosphatidate (1-18:1, 2-18:1) (s_2961) <=> phosphatidate (1-18:1, 2-18:1) (s_3009)  (cytoplasm)

17. 1-phosphatidyl-1D-myo-inositol (1-16:0, 2-16:1) transport, ER membrane-Golgi membrane
   1-phosphatidyl-1D-myo-inositol (1-16:0, 2-16:1) (s_3118) <=> 1-phosphatidyl-1D-myo-inositol (1-16:0, 2-16:1) (s_3358)  (cytoplasm)

18. 1-phosphatidyl-1D-myo-inositol (1-16:1, 2-16:1) transport, ER membrane-Golgi membrane
   1-phosphatidyl-1D-myo-inositol (1-16:1, 2-16:1) (s_3119) <=> 1-phosphatidyl-1D-myo-inositol (1-16:1, 2-16:1) (s_3362)  (cytoplasm)

19. 1-phosphatidyl-1D-myo-inositol (1-18:0, 2-16:1) transport, ER membrane-Golgi membrane
   1-phosphatidyl-1D-myo-inositol (1-18:0, 2-16:1) (s_3120) <=> 1-phosphatidyl-1D-myo-inositol (1-18:0, 2-16:1) (s_3364)  (cytoplasm)

20. 1-phosphatidyl-1D-myo-inositol (1-18:1, 2-16:1) transport, ER membrane-Golgi membrane
   1-phosphatidyl-1D-myo-inositol (1-18:1, 2-16:1) (s_3121) <=> 1-phosphatidyl-1D-myo-inositol (1-18:1, 2-16:1) (s_3366)  (cytoplasm)

21. 1-phosphatidyl-1D-myo-inositol (1-16:0, 2-18:1) transport, ER membrane-Golgi membrane
   1-phosphatidyl-1D-myo-inositol (1-16:0, 2-18:1) (s_3122) <=> 1-phosphatidyl-1D-myo-inositol (1-16:0, 2-18:1) (s_3368)  (cytoplasm)

22. 1-phosphatidyl-1D-myo-inositol (1-16:1, 2-18:1) transport, ER membrane-Golgi membrane
   1-phosphatidyl-1D-myo-inositol (1-16:1, 2-18:1) (s_3123) <=> 1-phosphatidyl-1D-myo-inositol (1-16:1, 2-18:1) (s_3370)  (cytoplasm)

23. 1-phosphatidyl-1D-myo-inositol (1-18:0, 2-18:1) transport, ER membrane-Golgi membrane
   1-phosphatidyl-1D-myo-inositol (1-18:0, 2-18:1) (s_3124) <=> 1-phosphatidyl-1D-myo-inositol (1-18:0, 2-18:1) (s_3372)  (cytoplasm)

24. 1-phosphatidyl-1D-myo-inositol (1-18:1, 2-18:1) transport, ER membrane-Golgi membrane
   1-phosphatidyl-1D-myo-inositol (1-18:1, 2-18:1) (s_3125) <=> 1-phosphatidyl-1D-myo-inositol (1-18:1, 2-18:1) (s_3374)  (cytoplasm)

25. phosphatidyl-L-serine (1-16:0, 2-16:1) transport, ER membrane-Golgi membrane
   phosphatidyl-L-serine (1-16:0, 2-16:1) (s_3109) <=> phosphatidyl-L-serine (1-16:0, 2-16:1) (s_3145)  (cytoplasm)
   Genes: NEO1 or DNF3

26. phosphatidyl-L-serine (1-16:1, 2-16:1) transport, ER membrane-Golgi membrane
   phosphatidyl-L-serine (1-16:1, 2-16:1) (s_3110) <=> phosphatidyl-L-serine (1-16:1, 2-16:1) (s_3149)  (cytoplasm)
   Genes: NEO1 or DNF3

27. phosphatidyl-L-serine (1-18:0, 2-16:1) transport, ER membrane-Golgi membrane
   phosphatidyl-L-serine (1-18:0, 2-16:1) (s_3111) <=> phosphatidyl-L-serine (1-18:0, 2-16:1) (s_3151)  (cytoplasm)
   Genes: NEO1 or DNF3

28. phosphatidyl-L-serine (1-18:1, 2-16:1) transport, ER membrane-Golgi membrane
   phosphatidyl-L-serine (1-18:1, 2-16:1) (s_3112) <=> phosphatidyl-L-serine (1-18:1, 2-16:1) (s_3153)  (cytoplasm)
   Genes: NEO1 or DNF3

29. phosphatidyl-L-serine (1-16:0, 2-18:1) transport, ER membrane-Golgi membrane
   phosphatidyl-L-serine (1-16:0, 2-18:1) (s_3113) <=> phosphatidyl-L-serine (1-16:0, 2-18:1) (s_3155)  (cytoplasm)
   Genes: NEO1 or DNF3

30. phosphatidyl-L-serine (1-16:1, 2-18:1) transport, ER membrane-Golgi membrane
   phosphatidyl-L-serine (1-16:1, 2-18:1) (s_3114) <=> phosphatidyl-L-serine (1-16:1, 2-18:1) (s_3157)  (cytoplasm)
   Genes: NEO1 or DNF3

31. phosphatidyl-L-serine (1-18:0, 2-18:1) transport, ER membrane-Golgi membrane
   phosphatidyl-L-serine (1-18:0, 2-18:1) (s_3115) <=> phosphatidyl-L-serine (1-18:0, 2-18:1) (s_3159)  (cytoplasm)
   Genes: NEO1 or DNF3

32. phosphatidyl-L-serine (1-18:1, 2-18:1) transport, ER membrane-Golgi membrane
   phosphatidyl-L-serine (1-18:1, 2-18:1) (s_3116) <=> phosphatidyl-L-serine (1-18:1, 2-18:1) (s_3161)  (cytoplasm)
   Genes: NEO1 or DNF3

33. phosphatidylethanolamine (1-16:0, 2-16:1) transport, Golgi membrane-ER membrane
   phosphatidylethanolamine (1-16:0, 2-16:1) (s_3148) <=> phosphatidylethanolamine (1-16:0, 2-16:1) (s_3181)  (cytoplasm)
   Genes: DRS2

34. phosphatidylethanolamine (1-16:1, 2-16:1) transport, Golgi membrane-ER membrane
   phosphatidylethanolamine (1-16:1, 2-16:1) (s_3150) <=> phosphatidylethanolamine (1-16:1, 2-16:1) (s_3185)  (cytoplasm)
   Genes: DRS2

35. phosphatidylethanolamine (1-18:0, 2-16:1) transport, Golgi membrane-ER membrane
   phosphatidylethanolamine (1-18:0, 2-16:1) (s_3152) <=> phosphatidylethanolamine (1-18:0, 2-16:1) (s_3187)  (cytoplasm)
   Genes: DRS2

36. phosphatidylethanolamine (1-18:1, 2-16:1) transport, Golgi membrane-ER membrane
   phosphatidylethanolamine (1-18:1, 2-16:1) (s_3154) <=> phosphatidylethanolamine (1-18:1, 2-16:1) (s_3189)  (cytoplasm)
   Genes: DRS2

37. phosphatidylethanolamine (1-16:0, 2-18:1) transport, Golgi membrane-ER membrane
   phosphatidylethanolamine (1-16:0, 2-18:1) (s_3156) <=> phosphatidylethanolamine (1-16:0, 2-18:1) (s_3191)  (cytoplasm)
   Genes: DRS2

38. phosphatidylethanolamine (1-16:1, 2-18:1) transport, Golgi membrane-ER membrane
   phosphatidylethanolamine (1-16:1, 2-18:1) (s_3158) <=> phosphatidylethanolamine (1-16:1, 2-18:1) (s_3193)  (cytoplasm)
   Genes: DRS2

39. phosphatidylethanolamine (1-18:0, 2-18:1) transport, Golgi membrane-ER membrane
   phosphatidylethanolamine (1-18:0, 2-18:1) (s_3160) <=> phosphatidylethanolamine (1-18:0, 2-18:1) (s_3195)  (cytoplasm)
   Genes: DRS2

40. phosphatidylethanolamine (1-18:1, 2-18:1) transport, Golgi membrane-ER membrane
   phosphatidylethanolamine (1-18:1, 2-18:1) (s_3162) <=> phosphatidylethanolamine (1-18:1, 2-18:1) (s_3197)  (cytoplasm)
   Genes: DRS2

Genes: NEO1, DNF3, DRS2